Nucleotide metabolism - Varroa jacobsoni
KEGG pathway vja01232
Organism: Varroa jacobsoni (Eukaryotes > Animals > other Arthropods > Chelicerates)
Genes are placed on KEGG's reference pathway by orthology. The organism may not use every step.
Class: Pathway map

Deoxyribonucleotide biosynthesis, ADP/GDP/CDP/UDP => dATP/dGTP/dCTP/dUTP (module M00053, complete in this genome):
(1) ADP => dADP. dADP + Thioredoxin disulfide + H2O <=> Thioredoxin + ADP (R02017, EC 1.17.4.1). Catalysed by ribonucleoside-diphosphate reductase subunit M1: RnrL (111265451); ribonucleoside-diphosphate reductase subunit M2: RnrS (111265112).
(2) dADP <=> dATP. ATP + dADP <=> ADP + dATP (R01137, EC 2.7.4.6). Catalysed by nucleoside-diphosphate kinase: awd (111264621), nmdyn-D6 (111272746).
(3) New starting compound: GDP => dGDP. dGDP + Thioredoxin disulfide + H2O <=> GDP + Thioredoxin (R02019, EC 1.17.4.1). Catalysed by ribonucleoside-diphosphate reductase subunit M1: RnrL; ribonucleoside-diphosphate reductase subunit M2: RnrS.
(4) dGDP <=> dGTP. ATP + dGDP <=> ADP + dGTP (R01857, EC 2.7.4.6). Catalysed by nucleoside-diphosphate kinase: awd, nmdyn-D6.
(5) New starting compound: CDP => dCDP. dCDP + Thioredoxin disulfide + H2O <=> Thioredoxin + CDP (R02024, EC 1.17.4.1). Catalysed by ribonucleoside-diphosphate reductase subunit M1: RnrL; ribonucleoside-diphosphate reductase subunit M2: RnrS.
(6) dCDP <=> dCTP. ATP + dCDP <=> ADP + dCTP (R02326, EC 2.7.4.6). Catalysed by nucleoside-diphosphate kinase: awd, nmdyn-D6.
(7) New starting compound: UDP <=> dUDP. dUDP + Thioredoxin disulfide + H2O <=> Thioredoxin + UDP (R02018, EC 1.17.4.1). Catalysed by ribonucleoside-diphosphate reductase subunit M1: RnrL; ribonucleoside-diphosphate reductase subunit M2: RnrS.
(8) dUDP <=> dUTP. ATP + dUDP <=> ADP + dUTP (R02331, EC 2.7.4.6). Catalysed by nucleoside-diphosphate kinase: awd, nmdyn-D6.

Pyrimidine deoxyribonucleotide biosynthesis, UDP => dTTP (module M00938, complete in this genome):
(1) UDP <=> dUDP. Reaction R02018 (RnrL, RnrS), as in step 7 of module M00053.
(2) dUDP <=> dUTP. Reaction R02331 (awd, nmdyn-D6), as in step 8 of module M00053.
(3) dUTP => dUMP. dUTP + H2O <=> dUMP + Diphosphate (R02100, EC 3.6.1.23). Catalysed by dUTP diphosphatase: dUTPase (111263437).
(4) dUMP => dTMP. dUMP + 5,10-Methylenetetrahydrofolate <=> Dihydrofolate + dTMP (R02101, EC 2.1.1.45). Catalysed by thymidylate synthase: Ts (111264895), 111273253.
(5) dTMP => dTDP. ATP + dTMP <=> ADP + dTDP (R02094, EC 2.7.4.9). Catalysed by dTMP kinase: 111260605.
(6) dTDP <=> dTTP. ATP + dTDP <=> ADP + dTTP (R02093, EC 2.7.4.6). Catalysed by nucleoside-diphosphate kinase: awd, nmdyn-D6.

Adenine ribonucleotide biosynthesis, IMP => ADP,ATP (module M00049, complete in this genome):
(1) IMP => N6-(1,2-Dicarboxyethyl)-AMP. GTP + IMP + L-Aspartate <=> GDP + Orthophosphate + N6-(1,2-Dicarboxyethyl)-AMP (R01135, EC 6.3.4.4). Catalysed by adenylosuccinate synthase: Adss (111263611), 111273518.
(2) N6-(1,2-Dicarboxyethyl)-AMP => AMP. N6-(1,2-Dicarboxyethyl)-AMP <=> Fumarate + AMP (R01083, EC 4.3.2.2). Catalysed by adenylosuccinate lyase: Adsl (111273990).
(3) AMP <=> ADP. ATP + AMP <=> 2 ADP (R00127, EC 2.7.4.3). Catalysed by adenylate kinase: Ak2 (111270417), 111273395, Ak1 (111273882); adenylate kinase: Ak6 (111270798). Alternatively: Nucleoside triphosphate + AMP <=> NDP + ADP (R00333, EC 2.7.4.10). Catalysed by nucleoside-triphosphate--adenylate kinase: Ak3 (111260312).
(4) ADP <=> ATP. ATP + NDP <=> ADP + Nucleoside triphosphate (R00331, EC 2.7.4.6). Catalysed by nucleoside-diphosphate kinase: awd, nmdyn-D6.

Guanine ribonucleotide biosynthesis, IMP => GDP,GTP (module M00050, complete in this genome):
(1) IMP => Xanthosine 5'-phosphate. IMP + NAD+ + H2O <=> Xanthosine 5'-phosphate + NADH + H+ (R01130, EC 1.1.1.205). Catalysed by IMP dehydrogenase: ras (111265308), 111273251.
(2) Xanthosine 5'-phosphate => GMP. ATP + Xanthosine 5'-phosphate + Ammonia <=> AMP + Diphosphate + GMP (R01230, EC 6.3.5.2). Catalysed by GMP synthase (glutamine-hydrolysing): bur (111258813), 111273252. Alternatively: ATP + Xanthosine 5'-phosphate + L-Glutamine + H2O <=> AMP + Diphosphate + GMP + L-Glutamate (R01231, EC 6.3.5.2). Catalysed by GMP synthase (glutamine-hydrolysing): bur, 111273252.
(3) GMP <=> GDP. ATP + GMP <=> ADP + GDP (R00332, EC 2.7.4.8). Catalysed by guanylate kinase: 111272847, 111273208.
(4) GDP <=> GTP. ATP + GDP <=> ADP + GTP (R00330, EC 2.7.4.6). Catalysed by nucleoside-diphosphate kinase: awd, nmdyn-D6.

Pyrimidine ribonucleotide biosynthesis, UMP => UDP/UTP,CDP/CTP (module M00052, complete in this genome):
(1) UMP <=> UDP. ATP + UMP <=> ADP + UDP (R00158, EC 2.7.4.14, 2.7.4.22). Catalysed by uridylate kinase: 111273355; UMP-CMP kinase: Cmpk (111270817).
(2) UDP <=> UTP. ATP + UDP <=> ADP + UTP (R00156, EC 2.7.4.6). Catalysed by nucleoside-diphosphate kinase: awd, nmdyn-D6.
(3) UTP => CTP. ATP + UTP + Ammonia <=> ADP + Orthophosphate + CTP (R00571, EC 6.3.4.2). Catalysed by CTP synthase: Ctps (111265661), 111273327. Alternatively: ATP + UTP + L-Glutamine + H2O <=> ADP + Orthophosphate + CTP + L-Glutamate (R00573, EC 6.3.4.2). Catalysed by CTP synthase: Ctps, 111273327.
(4) CTP <=> CDP. ATP + CDP <=> ADP + CTP (R00570, EC 2.7.4.6). Catalysed by nucleoside-diphosphate kinase: awd, nmdyn-D6.

Adenine ribonucleotide degradation, AMP => Urate (module M00958, partly present):
(1) AMP => IMP. AMP + H2O <=> IMP + Ammonia (R00181, EC 3.5.4.6). Catalysed by AMP deaminase: 111262565, 111262575.
(2) IMP => Inosine. IMP + H2O <=> Inosine + Orthophosphate (R01126, EC 3.1.3.5). Catalysed by 5'-nucleotidase: Nt5b (111258684), 111270694; 5'-nucleotidase: 111262425.
(3) From the substrate of step 1: AMP => Adenosine. AMP + H2O <=> Adenosine + Orthophosphate (R00183, EC 3.1.3.5). Catalysed by 5'-nucleotidase: Nt5b, 111270694; 5'-nucleotidase: 111262425.
(4) Adenosine => Inosine. Reaction R01560. No gene is listed for this step.
(5) Inosine <=> Hypoxanthine. Inosine + Orthophosphate <=> Hypoxanthine + alpha-D-Ribose 1-phosphate (R01863, EC 2.4.2.1). Catalysed by purine-nucleoside phosphorylase: 111260900, 111262697.
(6) Hypoxanthine => Xanthine. Reaction R01768 or R01769. No gene is listed for this step.
(7) Xanthine => Urate. Reaction R02103 or R02107. No gene is listed for this step.

Guanine ribonucleotide degradation, GMP => Urate (module M00959, partly present):
(1) GMP => Guanosine. GMP + H2O <=> Guanosine + Orthophosphate (R01227, EC 3.1.3.5). Catalysed by 5'-nucleotidase: Nt5b, 111270694; 5'-nucleotidase: 111262425.
(2) Guanosine <=> Guanine. Guanosine + Orthophosphate <=> Guanine + alpha-D-Ribose 1-phosphate (R02147, EC 2.4.2.1). Catalysed by purine-nucleoside phosphorylase: 111260900, 111262697.
(3) Guanine => Xanthine. Reaction R01676. No gene is listed for this step.
(4) Xanthine => Urate. Reaction R02103 or R02107. No gene is listed for this step.

Further reactions:
* ADP => AMP. ADP + H2O <=> AMP + Orthophosphate (R00122, EC 3.6.1.5). Catalysed by apyrase: 111267866.
* Adenine <=> AMP. AMP + Diphosphate <=> Adenine + 5-Phospho-alpha-D-ribose 1-diphosphate (R00190, EC 2.4.2.7). Catalysed by adenine phosphoribosyltransferase: Aprt (111260073).
* Hypoxanthine => IMP. IMP + Diphosphate <=> Hypoxanthine + 5-Phospho-alpha-D-ribose 1-diphosphate (R01132, EC 2.4.2.8). Catalysed by hypoxanthine phosphoribosyltransferase: 111272715.
* GDP => GMP. GDP + H2O <=> GMP + Orthophosphate (R00328, EC 3.6.1.5, 3.6.1.6). Catalysed by apyrase: 111267866; ectonucleoside triphosphate diphosphohydrolase 5/6: 111265153, 111269707; soluble calcium-activated nucleotidase 1: 111259705.
* GMP => IMP. IMP + Ammonia + NADP+ <=> GMP + NADPH + H+ (R01134, EC 1.7.1.7). Catalysed by GMP reductase: 111266125.
* Deoxyguanosine => dGMP. ATP + Deoxyguanosine <=> ADP + dGMP (R01967, EC 2.7.1.145). Catalysed by deoxynucleoside kinase: 111260459, 111269325.
* dGMP => Deoxyguanosine. dGMP + H2O <=> Deoxyguanosine + Orthophosphate (R01968, EC 3.1.3.5). Catalysed by 5'-nucleotidase: Nt5b, 111270694; 5'-nucleotidase: 111262425.
* Deoxyguanosine <=> Guanine. Deoxyguanosine + Orthophosphate <=> Guanine + 2-Deoxy-D-ribose 1-phosphate (R01969, EC 2.4.2.1). Catalysed by purine-nucleoside phosphorylase: 111260900, 111262697.
* Guanine => GMP. GMP + Diphosphate <=> Guanine + 5-Phospho-alpha-D-ribose 1-diphosphate (R01229, EC 2.4.2.8). Catalysed by hypoxanthine phosphoribosyltransferase: 111272715.
* dGMP <=> dGDP. ATP + dGMP <=> ADP + dGDP (R02090, EC 2.7.4.8). Catalysed by guanylate kinase: 111272847, 111273208.
* CDP => CMP. CDP + H2O <=> CMP + Orthophosphate (R00514, EC 3.6.1.5). Catalysed by apyrase: 111267866.
* UMP => Uridine. UMP + H2O <=> Uridine + Orthophosphate (R00963, EC 3.1.3.5). Catalysed by 5'-nucleotidase: Nt5b, 111270694; 5'-nucleotidase: 111262425.
* Uridine => UMP. ATP + Uridine <=> ADP + UMP (R00964, EC 2.7.1.48). Catalysed by uridine kinase: l(2)k01209 (111264088), Uck (111267084).
* Uridine => UMP. GTP + Uridine <=> GDP + UMP (R00968, EC 2.7.1.48). Catalysed by uridine kinase: l(2)k01209, Uck.
* Uridine <=> Uracil. Uridine + Orthophosphate <=> Uracil + alpha-D-Ribose 1-phosphate (R01876, EC 2.4.2.3). Catalysed by uridine phosphorylase: 111259912, 111271436.
* CMP => Cytidine. CMP + H2O <=> Cytidine + Orthophosphate (R00511, EC 3.1.3.5, 3.1.3.91). Catalysed by 5'-nucleotidase: Nt5b, 111270694; 5'-nucleotidase: 111262425; 7-methylguanosine nucleotidase: 111268319, 111271810.
* Cytidine => CMP. ATP + Cytidine <=> ADP + CMP (R00513, EC 2.7.1.48). Catalysed by uridine kinase: l(2)k01209, Uck.
* CMP <=> CDP. ATP + CMP <=> ADP + CDP (R00512, EC 2.7.4.14). Catalysed by UMP-CMP kinase: Cmpk.
* Cytidine => CMP. GTP + Cytidine <=> GDP + CMP (R00517, EC 2.7.1.48). Catalysed by uridine kinase: l(2)k01209, Uck.
* Cytidine => Uridine. Cytidine + H2O <=> Uridine + Ammonia (R01878, EC 3.5.4.5). Catalysed by cytidine deaminase: 111265305.
* dCTP => dCMP. dCTP + H2O <=> dCMP + Diphosphate (R01668, EC 3.6.1.12). Catalysed by dCTP diphosphatase: 111270085.
* dCMP => dUMP. dCMP + H2O <=> dUMP + Ammonia (R01663, EC 3.5.4.12). Catalysed by dCMP deaminase: 111262268.
* dUMP => dUDP. ATP + dUMP <=> ADP + dUDP (R02098, EC 2.7.4.9). Catalysed by dTMP kinase: 111260605.
* dUMP => Deoxyuridine. dUMP + H2O <=> Deoxyuridine + Orthophosphate (R02102, EC 3.1.3.5). Catalysed by 5'-nucleotidase: Nt5b, 111270694; 5'-nucleotidase: 111262425.
* Deoxyuridine => dUMP. ATP + Deoxyuridine <=> ADP + dUMP (R02099, EC 2.7.1.145, 2.7.1.21). Catalysed by thymidine kinase: 111265398; deoxynucleoside kinase: 111260459, 111269325.
* dCMP => Deoxycytidine. dCMP + H2O <=> Deoxycytidine + Orthophosphate (R01664, EC 3.1.3.5). Catalysed by 5'-nucleotidase: Nt5b, 111270694; 5'-nucleotidase: 111262425.
* Deoxycytidine => dCMP. ATP + Deoxycytidine <=> ADP + dCMP (R01666, EC 2.7.1.145). Catalysed by deoxynucleoside kinase: 111260459, 111269325.
* dCMP <=> dCDP. ATP + dCMP <=> ADP + dCDP (R01665, EC 2.7.4.14). Catalysed by UMP-CMP kinase: Cmpk.
* Deoxycytidine => Deoxyuridine. Deoxycytidine + H2O <=> Deoxyuridine + Ammonia (R02485, EC 3.5.4.5). Catalysed by cytidine deaminase: 111265305.
* dTMP => Thymidine. dTMP + H2O <=> Thymidine + Orthophosphate (R01569, EC 3.1.3.5). Catalysed by 5'-nucleotidase: Nt5b, 111270694; 5'-nucleotidase: 111262425.
* Thymidine => dTMP. ATP + Thymidine <=> ADP + dTMP (R01567, EC 2.7.1.145, 2.7.1.21). Catalysed by thymidine kinase: 111265398; deoxynucleoside kinase: 111260459, 111269325.
* dTDP => dTMP. dTDP + H2O <=> dTMP + Orthophosphate (R02092, EC 3.6.1.5). Catalysed by apyrase: 111267866.
* dTTP => dTDP. dTTP + H2O <=> dTDP + Orthophosphate (R02095, EC 3.6.1.5). Catalysed by apyrase: 111267866.
* Adenosine <=> AMP. ATP + Adenosine <=> ADP + AMP (R00185, EC 2.7.1.20). Catalysed by adenosine kinase: 111259329, Adk2 (111265436).
* Adenosine <=> Adenine. Adenosine + Orthophosphate <=> Adenine + alpha-D-Ribose 1-phosphate (R01561, EC 2.4.2.1). Catalysed by purine-nucleoside phosphorylase: 111260900, 111262697.
* Xanthine => Xanthosine 5'-phosphate. Xanthosine 5'-phosphate + Diphosphate <=> Xanthine + 5-Phospho-alpha-D-ribose 1-diphosphate (R02142, EC 2.4.2.8). Catalysed by hypoxanthine phosphoribosyltransferase: 111272715.
* Xanthosine 5'-phosphate => Xanthosine. Xanthosine 5'-phosphate + H2O <=> Xanthosine + Orthophosphate (R02719, EC 3.1.3.5). Catalysed by 5'-nucleotidase: Nt5b, 111270694; 5'-nucleotidase: 111262425.
* Xanthosine <=> Xanthine. Xanthosine + Orthophosphate <=> Xanthine + alpha-D-Ribose 1-phosphate (R02297, EC 2.4.2.1). Catalysed by purine-nucleoside phosphorylase: 111260900, 111262697.
* ATP => ADP. ATP + H2O <=> ADP + Orthophosphate (R00086, EC 3.6.1.5). Catalysed by apyrase: 111267866.
* GTP => GDP. GTP + H2O <=> GDP + Orthophosphate (R00335, EC 3.6.1.5). Catalysed by apyrase: 111267866.
* UTP => UDP. UTP + H2O <=> UDP + Orthophosphate (R00159, EC 3.6.1.5). Catalysed by apyrase: 111267866.
* CTP => CDP. CTP + H2O <=> CDP + Orthophosphate (R00569, EC 3.6.1.5). Catalysed by apyrase: 111267866.
* XTP => Xanthosine 5'-phosphate. XTP + H2O <=> Xanthosine 5'-phosphate + Diphosphate (R02720, EC 3.6.1.66). Catalysed by XTP/dITP diphosphohydrolase: 111268033.
* dIDP <=> dITP. ATP + dIDP <=> ADP + dITP (R03530, EC 2.7.4.6). Catalysed by nucleoside-diphosphate kinase: awd, nmdyn-D6.
* dITP => 2'-Deoxyinosine 5'-phosphate. dITP + H2O <=> 2'-Deoxyinosine 5'-phosphate + Diphosphate (R03531, EC 3.6.1.66). Catalysed by XTP/dITP diphosphohydrolase: 111268033.
* 2'-Deoxyinosine 5'-phosphate => Deoxyinosine. 2'-Deoxyinosine 5'-phosphate + H2O <=> Deoxyinosine + Orthophosphate (R12958, EC 3.1.3.5). Catalysed by 5'-nucleotidase: Nt5b, 111270694; 5'-nucleotidase: 111262425.
* Deoxyinosine <=> Hypoxanthine. Deoxyinosine + Orthophosphate <=> Hypoxanthine + 2-Deoxy-D-ribose 1-phosphate (R02748, EC 2.4.2.1). Catalysed by purine-nucleoside phosphorylase: 111260900, 111262697.
* ITP => IDP. ITP + H2O <=> IDP + Orthophosphate (R00719, EC 3.6.1.5). Catalysed by apyrase: 111267866.
* IDP <=> ITP. ATP + IDP <=> ADP + ITP (R00722, EC 2.7.4.6). Catalysed by nucleoside-diphosphate kinase: awd, nmdyn-D6.
* IDP => IMP. IDP + H2O <=> IMP + Orthophosphate (R00961, EC 3.6.1.5, 3.6.1.6). Catalysed by apyrase: 111267866; ectonucleoside triphosphate diphosphohydrolase 5/6: 111265153, 111269707; soluble calcium-activated nucleotidase 1: 111259705.
* dAMP <=> dADP. ATP + dAMP <=> ADP + dADP (R01547, EC 2.7.4.3). Catalysed by adenylate kinase: Ak2, 111273395, Ak1; adenylate kinase: Ak6.
* dAMP => Deoxyadenosine. dAMP + H2O <=> Deoxyadenosine + Orthophosphate (R02088, EC 3.1.3.5). Catalysed by 5'-nucleotidase: Nt5b, 111270694; 5'-nucleotidase: 111262425.
* Deoxyadenosine => dAMP. ATP + Deoxyadenosine <=> ADP + dAMP (R02089, EC 2.7.1.145). Catalysed by deoxynucleoside kinase: 111260459, 111269325.
* Deoxyadenosine <=> Adenine. Deoxyadenosine + Orthophosphate <=> Adenine + 2-Deoxy-D-ribose 1-phosphate (R02557, EC 2.4.2.1). Catalysed by purine-nucleoside phosphorylase: 111260900, 111262697.

Modules complete in this genome:
* Adenine ribonucleotide biosynthesis, IMP => ADP,ATP (M00049)
* Guanine ribonucleotide biosynthesis, IMP => GDP,GTP (M00050)
* Pyrimidine ribonucleotide biosynthesis, UMP => UDP/UTP,CDP/CTP (M00052)
* Deoxyribonucleotide biosynthesis, ADP/GDP/CDP/UDP => dATP/dGTP/dCTP/dUTP (M00053)
* Pyrimidine deoxyribonucleotide biosynthesis, UDP => dTTP (M00938)
